# De Novo Triacylglycerol Biosynthesis TG(14:0/18:2(9Z,12Z)/18:0) (SMP0132056, PW133724)

Organism: Mus musculus
Category: Metabolite Pathway / Metabolic
Propagated by homology from PW017477

## Description
A triglyceride (TG, triacylglycerol, TAG, or triacylglyceride) is an ester derived from glycerol and three fatty acids. Triglycerides are the main constituents of body fat in humans and other animals, as well as vegetable fat. They are also present in the blood to enable the bidirectional transference of adipose fat and blood glucose from the liver, and are a major component of human skin oils. (Wikipedia) De novo biosynthesis of triglycerides is also known as the phosphatidic acid pathway, and it is mainly associated with the liver and adipose tissue. All membrane-localized enzymes are coloured dark green in the image. First, dihydroxyacetone phosphate (or glycerone phosphate) from glycolysis is used by the cytosolic enzyme glycerol-3-phosphate dehydrogenase [NAD(+)] to synthesize sn-glycerol 3-phosphate. Second, the mitochondrial outer membrane enzyme glycerol-3-phosphate acyltransferase esterifies an acyl-group to the sn-1 position of sn-glycerol 3-phosphate to form 1-acyl-sn-glycerol 3-phosphate (lysophosphatidic acid or LPA). The next three steps are localized to the endoplasmic reticulum membrane. The enzyme 1-acyl-sn-glycerol-3-phosphate acyltransferase converts LPA into phosphatidic acid (1,2-diacyl-sn-glycerol 3-phosphate) by esterifying an acyl-group to the sn-2 position of the glycerol backbone. Next, magnesium-dependent phosphatidate phosphatase catalyzes the conversion of phosphatidic acid into diacylglycerol. Last, the enzyme diacylglycerol O-acyltransferase synthesizes triacylglycerol from diacylglycerol and a fatty acyl-CoA.

## Reactions among these elements
1. Dihydroxyacetone phosphate + NADH => Glycerol 3-phosphate + NAD; catalysed by Glycerol-3-phosphate dehydrogenase [NAD(+)], cytoplasmic (Gpd1)
2. Tetradecanoyl-CoA  + Glycerol 3-phosphate => Coenzyme A + LysoPA(14:0/0:0); catalysed by Glycerol-3-phosphate acyltransferase (Gpam), glycerol-3-phosphate acyltransferase
3. LysoPA(14:0/0:0) + Linoleoyl-CoA => Coenzyme A + PA(14:0/18:2(9Z,12Z)); catalysed by 1-Acyl-sn-glycerol-3-phosphate acyltransferase (Agpat2)
4. PA(14:0/18:2(9Z,12Z)) + Water => DG(14:0/18:2(9Z,12Z)/0:0) + Phosphate; catalysed by Phosphatidate phosphatase (Lpin1)
5. DG(14:0/18:2(9Z,12Z)/0:0) + Stearoyl-CoA => TG(14:0/18:2(9Z,12Z)/18:0) + Coenzyme A; catalysed by Diacylglycerol O-acyltransferase

## Proteins
Glycerol-3-phosphate dehydrogenase [NAD(+)], cytoplasmic (Gpd1, P13707); Glycerol-3-phosphate dehydrogenase [NAD(+)], cytoplasmic (Gpd1, Q5DTS5); Glycerol-3-phosphate acyltransferase; 1-acyl-sn-glycerol-3-phosphate acyltransferase

## Genes in the diagram
Gpam, Agpat1, Lpin1, Dgat1

## Metabolites
Coenzyme A; DG(14:0/18:2(9Z,12Z)/0:0); Dihydroxyacetone phosphate; Glycerol 3-phosphate; Hydrogen Ion; Linoleoyl-CoA; LysoPA(14:0/0:0); NAD; NADH; PA(14:0/18:2(9Z,12Z)); Phosphate; Stearoyl-CoA; Tetradecanoyl-CoA ; TG(14:0/18:2(9Z,12Z)/18:0); Water

## References
PMID 3027100, PMID 3755721, PMID 3015943, PMID 1721057, PMID 16682971, PMID 16141072, PMID 9299423, PMID 14656967, PMID 15367102, PMID 11792863, PMID 11138012, PMID 9789033